Path2Models BMID000000142700: Pentose phosphate pathway
Organism: Clostridium stercorarium subsp. stercorarium (strain ATCC 35414 / DSM 8532 / NCIMB 11754)
18 reactions and 21 genes.
The model assigns no subsystems; reactions are grouped by the KEGG pathway of their KEGG reaction, so a group may be only a fragment of its pathway. Arrows are two-way because the pipeline did not curate directions.

1. D-fructose-1,6-bisphosphate D-glyceraldehyde-3-phosphate-lyase (glycerone-phosphate-forming) (MNXR2184_i), EC 4.1.2.13
   D-fructofuranose 1,6-bisphosphate(4-) <-> D-glyceraldehyde 3-phosphate + glycerone phosphate  (intracellular)
   Genes: Clst_0927

2. 2-dehydro-3-deoxy-D-gluconate-6-phosphate D-glyceraldehyde-3-phosphate-lyase (MNXR1488_i), EC 4.1.2.-, 4.1.2.14
   pyruvate + D-glyceraldehyde 3-phosphate <-> 2-dehydro-3-deoxy-6-phosphonato-D-gluconate(3-)  (intracellular)
   Genes: Clst_0782

3. ATP:2-dehydro-3-deoxy-D-gluconate 6-phosphotransferase (MNXR1485_i), EC 2.7.1.45
   H(+) + 2-dehydro-3-deoxy-6-phosphonato-D-gluconate(3-) + ADP <-> ATP + 2-dehydro-3-deoxy-D-gluconate  (intracellular)
   Genes: Clst_0783 or Clst_2417

4. 2-deoxy-D-ribose-5-phosphate acetaldehyde-lyase (D-glyceraldehyde-3-phosphate-forming) (MNXR1794_i), EC 4.1.2.4
   D-glyceraldehyde 3-phosphate + acetaldehyde <-> 2-deoxy-D-ribofuranose 5-phosphate(2-)  (intracellular)
   Genes: Clst_0885

5. 2-deoxy-D-ribose 1-phosphate 1,5-phosphomutase (MNXR4396_i), EC 5.4.2.7
   2-deoxy-alpha-D-ribose 1-phosphate(2-) <-> 2-deoxy-D-ribofuranose 5-phosphate(2-)  (intracellular)
   Genes: Clst_2270

6. Sedoheptulose-7-phosphate:D-glyceraldehyde-3-phosphate glycolaldehyde transferase (MNXR56324_i), EC 2.2.1.1
   sedoheptulose 7-phosphate(2-) + D-glyceraldehyde 3-phosphate <-> D-xylulose 5-phosphate(2-) + D-ribose 5-phosphate  (intracellular)
   Genes: Clst_1011 or Clst_1012 or Clst_2184 or Clst_2185

7. ATP:D-ribose-5-phosphate diphosphotransferase (MNXR55861_i), EC 2.7.6.1
   H(+) + AMP + 5-phosphoribosyl diphosphate <-> ATP + D-ribose 5-phosphate  (intracellular)
   Genes: Clst_1352 or Clst_2394

8. D-Ribose 1,5-phosphomutase (MNXR55844_i), EC 5.4.2.2, 5.4.2.7
   alpha-D-ribose 1-phosphate(2-) <-> D-ribose 5-phosphate  (intracellular)
   Genes: Clst_2270 or Clst_1411

9. D-ribose-5-phosphate aldose-ketose-isomerase (MNXR55894_i), EC 5.3.1.20, 5.3.1.6
   D-ribulose 5-phosphate(2-) <-> D-ribose 5-phosphate  (intracellular)
   Genes: Clst_2453

10. D-Ribulose-5-phosphate 3-epimerase (MNXR4653_i), EC 5.1.3.1
   D-xylulose 5-phosphate(2-) <-> D-ribulose 5-phosphate(2-)  (intracellular)
   Genes: Clst_1970

11. 6-phospho-D-gluconate:NADP+ 2-oxidoreductase (decarboxylating) (MNXR2793_i), EC 1.1.1.-, 1.1.1.44
   CO(2) + D-ribulose 5-phosphate(2-) + NADPH <-> 6-phosphonatooxy-D-gluconate + NADP(+)  (intracellular)
   Genes: Clst_2416

12. D-glucose-6-phosphate:NADP+ 1-oxidoreductase (MNXR2456_i), EC 1.1.1.49
   H(+) + 6-O-phosphono-D-glucono-1,5-lactone + NADPH <-> NADP(+) + beta-D-glucose 6-phosphate(2-)  (intracellular)
   Genes: Clst_1190

13. alpha-D-Glucose 6-phosphate ketol-isomerase (MNXR6501_i), EC 5.1.3.15, 5.3.1.9
   alpha-D-glucose 6-phosphate(2-) <-> beta-D-glucose 6-phosphate(2-)  (intracellular)
   Genes: Clst_1053

14. D-Fructose 6-phosphate:D-glyceraldehyde-3-phosphate glycolaldehyde transferase (MNXR35646_i), EC 2.2.1.1
   D-xylulose 5-phosphate(2-) + D-erythrose 4-phosphate(2-) <-> D-glyceraldehyde 3-phosphate + beta-D-fructofuranose 6-phosphate(2-)  (intracellular)
   Genes: Clst_1011 or Clst_1012 or Clst_2184 or Clst_2185

15. ATP:D-fructose-6-phosphate 1-phosphotransferase (MNXR39694_i), EC 2.7.1.11
   H(+) + D-fructofuranose 1,6-bisphosphate(4-) + ADP <-> ATP + beta-D-fructofuranose 6-phosphate(2-)  (intracellular)
   Genes: Clst_0642 or Clst_1437 or Clst_2032

16. alpha-D-Glucose 6-phosphate ketol-isomerase (MNXR35757_i), EC 5.3.1.9
   beta-D-fructofuranose 6-phosphate(2-) <-> alpha-D-glucose 6-phosphate(2-)  (intracellular)
   Genes: Clst_1053

17. D-Fructose-1,6-bisphosphate 1-phosphohydrolase (MNXR39683_i), EC 3.1.3.11
   H2O + D-fructofuranose 1,6-bisphosphate(4-) <-> beta-D-fructofuranose 6-phosphate(2-) + phosphate  (intracellular)
   Genes: Clst_0642 or Clst_1437 or Clst_2032

18. ADP:D-fructose-6-phosphate 1-phosphotransferase (MNXR39702_i), EC 2.7.1.146
   H(+) + AMP + D-fructofuranose 1,6-bisphosphate(4-) <-> ADP + beta-D-fructofuranose 6-phosphate(2-)  (intracellular)
   Genes: Clst_0642 or Clst_1437 or Clst_2032

Genes: Clst_0927, Clst_0642, Clst_1437, Clst_2032, Clst_1053, Clst_0782, Clst_2270, Clst_0885, Clst_1352, Clst_2394, Clst_1411, Clst_1011, Clst_1012, Clst_2184, Clst_2185, Clst_2453, Clst_1970, Clst_2416, Clst_1190, Clst_0783, Clst_2417